Transport, periplasmatic in Salmonella enterica subsp enterica serovar Heidelberg str CFSAN00325 (part 1 of 2)
Subsystem of AGORA2 Salmonella enterica subsp enterica serovar Heidelberg str CFSAN00325, a genome-scale metabolic model of Salmonella enterica subsp enterica serovar Heidelberg str CFSAN00325, version 2.01. It holds 427 reactions.

1. (S)-propane-1,2-diol diffusion extracellular to periplasm (12PPD_Stex)
   (S)-propane-1,2-diol [extracellular space] ⇌ (S)-propane-1,2-diol [periplasm]

2. S-Propane-1,2-diol facilitated transport, periplasmatic (12PPDtpp)
   (S)-propane-1,2-diol [periplasm] ⇌ (S)-propane-1,2-diol [cytosol]

3. 1,5-Diaminopentane diffusion extracellular to periplasm (15DAPtex)
   1,5-Diaminopentane [extracellular space] ⇌ 1,5-Diaminopentane [periplasm]

4. Lysine/Cadaverine antiporter, periplasmatic (CADVtpp)
   1,5-Diaminopentane [cytosol] + H+ [periplasm] + L-lysine [periplasm] ⇌ 1,5-Diaminopentane [periplasm] + H+ [cytosol] + L-lysine [cytosol]

5. L-lysine reversible transport via proton symport, periplasmatic (LYSt2rpp)
   H+ [periplasm] + L-lysine [periplasm] ⇌ H+ [cytosol] + L-lysine [cytosol]

6. L-lysine transport out via proton antiport (cytoplasm to extracellular), periplasmatic (LYSt3pp)
   H+ [periplasm] + L-lysine [cytosol] → H+ [cytosol] + L-lysine [periplasm]

7. L-lysine diffusion extracellular to periplasm (LYS_Ltex)
   L-lysine [extracellular space] ⇌ L-lysine [periplasm]

8. 1,5-Diaminopentane (cadaverine) export, periplasmatic (15DAPtpp)
   1,5-Diaminopentane [cytosol] → 1,5-Diaminopentane [periplasm]

9. 2-Dehydro-3-deoxy-D-gluconate diffusion extracellular to periplasm (2DDGLCNtex)
   2-Dehydro-3-deoxy-D-gluconate [extracellular space] ⇌ 2-Dehydro-3-deoxy-D-gluconate [periplasm]

10. 2-dehydro-3-deoxy-D-gluconate transport via proton symport, reversible, periplasmatic (DDGLCNt2rpp)
   2-Dehydro-3-deoxy-D-gluconate [periplasm] + H+ [periplasm] ⇌ 2-Dehydro-3-deoxy-D-gluconate [cytosol] + H+ [cytosol]

11. 2-Demethylmenaquinone 8 diffusion extracellular to periplasm (2DMMQ8tex)
   2-Demethylmenaquinone 8 [extracellular space] ⇌ 2-Demethylmenaquinone 8 [periplasm]

12. 2-Demethylmenaquinone 8 uptake via ABC transporter, periplasmatic (2DMMQ8abcpp)
   2-Demethylmenaquinone 8 [periplasm] + ATP [cytosol] + H2O [cytosol] → 2-Demethylmenaquinone 8 [cytosol] + ADP [cytosol] + H+ [cytosol] + phosphate [cytosol]

13. (3,4-dihydroxyphenyl)acetate diffusion extracellular to periplasm (34DHPHAtex)
   (3,4-dihydroxyphenyl)acetate [extracellular space] ⇌ (3,4-dihydroxyphenyl)acetate [periplasm]

14. (3,4-dihydroxyphenyl)acetate transport in via proton symport reversible, periplasmatic (34DHPHAt2rpp)
   (3,4-dihydroxyphenyl)acetate [periplasm] + H+ [periplasm] ⇌ (3,4-dihydroxyphenyl)acetate [cytosol] + H+ [cytosol]

15. L-dopa diffusion extracellular to periplasm (34DHPHEtex)
   L-dopa [extracellular space] ⇌ L-dopa [periplasm]

16. L-Dopa/Dopamine antiport, periplasmatic (DOPA34DHPHEtpp)
   L-dopa [periplasm] + Dopamine [cytosol] ⇌ L-dopa [cytosol] + Dopamine [periplasm]

17. Dopamine diffusion extracellular to periplasm (DOPAtex)
   Dopamine [extracellular space] ⇌ Dopamine [periplasm]

18. 3-Hydroxyphenylacetate diffusion extracellular to periplasm (3HPHACtex)
   3-Hydroxyphenylacetate [extracellular space] ⇌ 3-Hydroxyphenylacetate [periplasm]

19. 3-Hydroxyphenylacetate transport in via proton symport reversible, periplasmatic (33HPHACt2rpp)
   3-Hydroxyphenylacetate [periplasm] + H+ [periplasm] ⇌ 3-Hydroxyphenylacetate [cytosol] + H+ [cytosol]

20. 4-Aminobutanoate diffusion extracellular to periplasm (4ABUTtex)
   4-Aminobutanoate [extracellular space] ⇌ 4-Aminobutanoate [periplasm]

21. Transport of 4-Aminobutyrate  via Proton Symport, Reversible, periplasmatic (ABUTt2rpp)
   4-Aminobutanoate [periplasm] + H+ [periplasm] ⇌ 4-Aminobutanoate [cytosol] + H+ [cytosol]

22. 5-aminosalicylic acid (Mesalamine) diffusion extracellular to periplasm (5ASAtex)
   5-Aminosalicylic Acid (Mesalamine) [extracellular space] ⇌ 5-Aminosalicylic Acid (Mesalamine) [periplasm]

23. 5-aminosalicylic acid permease, periplasmatic (5ASAppp)
   5-Aminosalicylic Acid (Mesalamine) [periplasm] ⇌ 5-Aminosalicylic Acid (Mesalamine) [cytosol]

24. 5-Fluorouracil diffusion extracellular to periplasm (5FURAtex)
   5-Fluorouracil [extracellular space] ⇌ 5-Fluorouracil [periplasm]

25. 5-Fluorouracil transport via Faciliated Diffusion, periplasmatic (5FURAtpp)
   5-Fluorouracil [periplasm] ⇌ 5-Fluorouracil [cytosol]

26. 7-Aminoclonazepam diffusion extracellular to periplasm (7A_CZPtex)
   7-Aminoclonazepam [extracellular space] ⇌ 7-Aminoclonazepam [periplasm]

27. N-Acetyl-5-Aminosalicylic Acid permease, periplasmatic (AC5ASAppp)
   N-Acetyl-5-Aminosalicylic Acid [cytosol] ⇌ N-Acetyl-5-Aminosalicylic Acid [periplasm]

28. N-Acetyl-5-Aminosalicylic Acid diffusion extracellular to periplasm (AC5ASAtex)
   N-Acetyl-5-Aminosalicylic Acid [extracellular space] ⇌ N-Acetyl-5-Aminosalicylic Acid [periplasm]

29. acetaldehyde diffusion extracellular to periplasm (ACALDtex)
   Acetaldehyde [extracellular space] ⇌ Acetaldehyde [periplasm]

30. Acetaldehyde Reversible Transport, periplasmatic (ACALDtpp)
   Acetaldehyde [periplasm] ⇌ Acetaldehyde [cytosol]

31. N-acetyl-D-glucosamine diffusion extracellular to periplasm (ACGAMtex)
   N-acetyl-D-glucosamine [extracellular space] ⇌ N-acetyl-D-glucosamine [periplasm]

32. N-acetylglucosamine transport via proton symport irreversible, periplasmatic (ACGAMt2pp)
   N-acetyl-D-glucosamine [periplasm] + H+ [periplasm] → N-acetyl-D-glucosamine [cytosol] + H+ [cytosol]

33. N-Acetyl-D-glucosamine transport via PEP:Pyr PTS, periplasmatic (ACGAptspp)
   N-acetyl-D-glucosamine [periplasm] + Phosphoenolpyruvate [cytosol] → N-acetyl-D-glucosamine 6-phosphate(2-) [cytosol] + Pyruvate [cytosol]

34. Transport of Pyruvate Reversible via Proton Symport, periplasmatic (PYRt2rpp)
   H+ [periplasm] + Pyruvate [periplasm] ⇌ H+ [cytosol] + Pyruvate [cytosol]

35. N-Acetylisoniazid permease, periplasmatic (ACISNZDppp)
   N-Acetylisoniazid [cytosol] ⇌ N-Acetylisoniazid [periplasm]

36. N-Acetylisoniazid diffusion extracellular to periplasm (ACISNZDtex)
   N-Acetylisoniazid [extracellular space] ⇌ N-Acetylisoniazid [periplasm]

37. N-acetylneuraminate diffusion extracellular to periplasm (ACNAMtex)
   N-acetylneuraminate [extracellular space] ⇌ N-acetylneuraminate [periplasm]

38. N-acetylneuraminic acid uptake via ABC transporter, periplasmatic (ACNAMabcpp)
   N-acetylneuraminate [periplasm] + ATP [cytosol] + H2O [cytosol] → N-acetylneuraminate [cytosol] + ADP [cytosol] + H+ [cytosol] + phosphate [cytosol]

39. acetate diffusion extracellular to periplasm (ACtex)
   Acetate [extracellular space] ⇌ Acetate [periplasm]

40. acetate transporter, periplasmatic (ACtrpp)
   Acetate [periplasm] ⇌ Acetate [cytosol]

41. Adenine diffusion extracellular to periplasm (ADEtex)
   Adenine [extracellular space] ⇌ Adenine [periplasm]

42. Adenosine diffusion extracellular to periplasm (ADNtex)
   Adenosine [extracellular space] ⇌ Adenosine [periplasm]

43. Adenosine Transport Cnt3, periplasmatic (ADNCNT3tcpp)
   Adenosine [periplasm] + H+ [periplasm] ⇌ Adenosine [cytosol] + H+ [cytosol]

44. Adenosylcobalamin diffusion extracellular to periplasm (ADOCBLtex)
   Adenosylcobalamin [extracellular space] ⇌ Adenosylcobalamin [periplasm]

45. Adenosylcobalamin transport via ABC system, periplasmatic (ADOCBLabcpp)
   Adenosylcobalamin [periplasm] + ATP [cytosol] + H2O [cytosol] → Adenosylcobalamin [cytosol] + ADP [cytosol] + H+ [cytosol] + phosphate [cytosol]

46. Release of B12 by SIMPle Diffusion, periplasmatic (CBLTDepp)
   Adenosylcobalamin [cytosol] → Adenosylcobalamin [periplasm]

47. 2-Oxoglutarate diffusion extracellular to periplasm (AKGtex)
   2-Oxoglutarate [extracellular space] ⇌ 2-Oxoglutarate [periplasm]

48. 2-oxoglutarate reversible transport via symport, periplasmatic (AKGt2rpp)
   2-Oxoglutarate [periplasm] + H+ [periplasm] ⇌ 2-Oxoglutarate [cytosol] + H+ [cytosol]

49. L-alanyl-L-aspartate diffusion extracellular to periplasm (ALAASPtex)
   L-alanyl-L-aspartate [extracellular space] ⇌ L-alanyl-L-aspartate [periplasm]

50. L-alanyl-L-aspartate transport via ABC system, periplasmatic (ALAASPabcpp)
   L-alanyl-L-aspartate [periplasm] + ATP [cytosol] + H2O [cytosol] → ADP [cytosol] + L-alanyl-L-aspartate [cytosol] + H+ [cytosol] + phosphate [cytosol]

51. L-alanyl-L-glutamine diffusion extracellular to periplasm (ALAGLNtex)
   L-alanyl-L-glutamine [extracellular space] ⇌ L-alanyl-L-glutamine [periplasm]

52. L-alanyl-L-glutamine transport via ABC system, periplasmatic (ALAGLNabcpp)
   L-alanyl-L-glutamine [periplasm] + ATP [cytosol] + H2O [cytosol] → ADP [cytosol] + L-alanyl-L-glutamine [cytosol] + H+ [cytosol] + phosphate [cytosol]

53. L-alanyl-L-glutamate diffusion extracellular to periplasm (ALAGLUtex)
   L-alanyl-L-glutamate [extracellular space] ⇌ L-alanyl-L-glutamate [periplasm]

54. L-alanyl-L-glutamate transport via ABC system, periplasmatic (ALAGLUabcpp)
   L-alanyl-L-glutamate [periplasm] + ATP [cytosol] + H2O [cytosol] → ADP [cytosol] + L-alanyl-L-glutamate [cytosol] + H+ [cytosol] + phosphate [cytosol]

55. L-alanylglycine diffusion extracellular to periplasm (ALAGLYtex)
   L-alanylglycine [extracellular space] ⇌ L-alanylglycine [periplasm]

56. L-alanylglycine transport via ABC system, periplasmatic (ALAGLYabcpp)
   L-alanylglycine [periplasm] + ATP [cytosol] + H2O [cytosol] → ADP [cytosol] + L-alanylglycine [cytosol] + H+ [cytosol] + phosphate [cytosol]

57. L-alanyl-L-histidine diffusion extracellular to periplasm (ALAHIStex)
   L-alanyl-L-histidine [extracellular space] ⇌ L-alanyl-L-histidine [periplasm]

58. L-alanyl-L-histidine transport via ABC system, periplasmatic (ALAHISabcpp)
   L-alanyl-L-histidine [periplasm] + ATP [cytosol] + H2O [cytosol] → ADP [cytosol] + L-alanyl-L-histidine [cytosol] + H+ [cytosol] + phosphate [cytosol]

59. L-alanyl-L-leucine diffusion extracellular to periplasm (ALALEUtex)
   L-alanyl-L-leucine [extracellular space] ⇌ L-alanyl-L-leucine [periplasm]

60. L-alanyl-L-leucine transport via ABC system, periplasmatic (ALALEUabcpp)
   L-alanyl-L-leucine [periplasm] + ATP [cytosol] + H2O [cytosol] → ADP [cytosol] + L-alanyl-L-leucine [cytosol] + H+ [cytosol] + phosphate [cytosol]

61. L-alanyl-L-threonine diffusion extracellular to periplasm (ALATHRtex)
   L-alanyl-L-threonine [extracellular space] ⇌ L-alanyl-L-threonine [periplasm]

62. L-alanyl-L-threonine transport via ABC system, periplasmatic (ALATHRabcpp)
   L-alanyl-L-threonine [periplasm] + ATP [cytosol] + H2O [cytosol] → ADP [cytosol] + L-alanyl-L-threonine [cytosol] + H+ [cytosol] + phosphate [cytosol]

63. D-alanine diffusion extracellular to periplasm (ALA_Dtex)
   D-alanine [extracellular space] ⇌ D-alanine [periplasm]

64. D-Alanine Transport via Proton Symport, periplasmatic (DALAt2rpp)
   D-alanine [periplasm] + H+ [periplasm] ⇌ D-alanine [cytosol] + H+ [cytosol]

65. L-alanine diffusion extracellular to periplasm (ALA_Ltex)
   L-alanine [extracellular space] ⇌ L-alanine [periplasm]

66. Transport of Alanine via Pat4, periplasmatic (ALAPAT4tepp)
   L-alanine [periplasm] ⇌ L-alanine [cytosol]

67. L-alanine transport in via proton symport, periplasmatic (ALAt2pp)
   L-alanine [periplasm] + H+ [periplasm] → L-alanine [cytosol] + H+ [cytosol]

68. 7-Amino Nitrozepam diffusion extracellular to periplasm (ANZPtex)
   7-Amino Nitrozepam [extracellular space] ⇌ 7-Amino Nitrozepam [periplasm]

69. L-arabinose diffusion extracellular to periplasm (ARAB_Ltex)
   L-arabinose [extracellular space] ⇌ L-arabinose [periplasm]

70. L-arabinose transport via ABC system, periplasmatic (ARBabcpp), EC 3.6.3.17
   L-arabinose [periplasm] + ATP [cytosol] + H2O [cytosol] → ADP [cytosol] + L-arabinose [cytosol] + H+ [cytosol] + phosphate [cytosol]

71. Arbutin diffusion extracellular to periplasm (ARBTtex)
   Arbutin [extracellular space] ⇌ Arbutin [periplasm]

72. arbutin transport via PEP:Pyr PTS, periplasmatic (ARBTptspp)
   Arbutin [periplasm] + Phosphoenolpyruvate [cytosol] → Arbutin 6-phosphate [cytosol] + Pyruvate [cytosol]

73. L-arginine diffusion extracellular to periplasm (ARG_Ltex)
   L-arginine [extracellular space] ⇌ L-arginine [periplasm]

74. Y+Lat2 Utilized Transport, periplasmatic (r1667pp)
   L-arginine [periplasm] + Ornithine [cytosol] ⇌ L-arginine [cytosol] + Ornithine [periplasm]

75. ornithine transport via ABC system, periplasmatic (ORNabcpp), EC 3.6.3.21
   ATP [cytosol] + H2O [cytosol] + Ornithine [periplasm] → ADP [cytosol] + H+ [cytosol] + Ornithine [cytosol] + phosphate [cytosol]

76. orntithine reversible transport in via proton symport, periplasmatic (ORNt2rpp)
   H+ [periplasm] + Ornithine [periplasm] ⇌ H+ [cytosol] + Ornithine [cytosol]

77. putrescine/ornithine antiporter, periplasmatic (PTRCORNt7pp)
   Ornithine [cytosol] + Putrescine [periplasm] ⇌ Ornithine [periplasm] + Putrescine [cytosol]

78. Ornithine diffusion extracellular to periplasm (ORNtex)
   Ornithine [extracellular space] ⇌ Ornithine [periplasm]

79. L-aspartate diffusion extracellular to periplasm (ASP_Ltex)
   L-aspartate [extracellular space] ⇌ L-aspartate [periplasm]

80. L-aspartate transport via ABC system, periplasmatic (ASPabcpp), EC 3.6.3.21
   L-aspartate [periplasm] + ATP [cytosol] + H2O [cytosol] → ADP [cytosol] + L-aspartate [cytosol] + H+ [cytosol] + phosphate [cytosol]

81. Aspartate transport via proton symport (2 H) irreversible, periplasmatic (ASPt2_2ipp)
   L-aspartate [periplasm] + 2 H+ [periplasm] → L-aspartate [cytosol] + 2 H+ [cytosol]

82. L-asparate transport via proton symport (3 H), periplasmatic (ASPt2_3pp)
   L-aspartate [periplasm] + 3 H+ [periplasm] → L-aspartate [cytosol] + 3 H+ [cytosol]

83. (R)-3-hydroxybutyrate diffusion extracellular to periplasm (BHBtex)
   (R)-3-hydroxybutyrate [extracellular space] ⇌ (R)-3-hydroxybutyrate [periplasm]

84. Transport of (R)-3-hydroxybutanoate [extraorganism-cytosol](passive), periplasmatic (BHBtppp)
   (R)-3-hydroxybutyrate [periplasm] ⇌ (R)-3-hydroxybutyrate [cytosol]

85. Benzamide transport via proton symport, periplasm (BZAMt2rpp)
   Benzamide [periplasm] + H+ [periplasm] ⇌ Benzamide [cytosol] + H+ [cytosol]

86. beta-glucuronidase reaction product export Benzoate, periplasmatic (BZtepp)
   benzoate [cytosol] → benzoate [periplasm]

87. benzoate diffusion extracellular to periplasm (BZtex)
   benzoate [extracellular space] ⇌ benzoate [periplasm]

88. calcium(2+) diffusion extracellular to periplasm (CA2tex), EC 3.6.3.8
   calcium(2+) [extracellular space] ⇌ calcium(2+) [periplasm]

89. Calcium transport via proton antiport, irreversible, periplasmatic (CAt4ipp)
   calcium(2+) [periplasm] + H+ [cytosol] → calcium(2+) [cytosol] + H+ [periplasm]

90. Cob(I)alamin diffusion extracellular to periplasm (CBL1tex)
   Cob(I)alamin [extracellular space] ⇌ Cob(I)alamin [periplasm]

91. Cob(1)alamin transport via ABC system, periplasmatic (CBL1abcpp), EC 3.6.3.33
   ATP [cytosol] + Cob(I)alamin [periplasm] + H2O [cytosol] → ADP [cytosol] + Cob(I)alamin [cytosol] + H+ [cytosol] + phosphate [cytosol]

92. Cobalamin secretion, periplasmatic (CBl1tepp)
   Cob(I)alamin [cytosol] → Cob(I)alamin [periplasm]

93. Cob(II)alamin diffusion extracellular to periplasm (CBL2tex)
   Cob(II)alamin [extracellular space] ⇌ Cob(II)alamin [periplasm]

94. Cob(II)alamin transport via ABC system, periplasmatic (CBL2abcpp)
   ATP [cytosol] + Cob(II)alamin [periplasm] + H2O [cytosol] → ADP [cytosol] + Cob(II)alamin [cytosol] + H+ [cytosol] + phosphate [cytosol]

95. cadmium transport out via ABC system, periplasmatic (CD2abc1pp)
   ATP [cytosol] + Cadmium [cytosol] + H2O [cytosol] → ADP [cytosol] + Cadmium [periplasm] + H+ [cytosol] + phosphate [cytosol]

96. Cadmium diffusion extracellular to periplasm (CD2tex)
   Cadmium [extracellular space] ⇌ Cadmium [periplasm]

97. L-cysteinylglycine diffusion extracellular to periplasm (CGLYtex)
   L-cysteinylglycine [extracellular space] ⇌ L-cysteinylglycine [periplasm]

98. L-cysteinylglycine transport via ABC system, periplasmatic (CGLYabcpp)
   ATP [cytosol] + L-cysteinylglycine [periplasm] + H2O [cytosol] → ADP [cytosol] + L-cysteinylglycine [cytosol] + H+ [cytosol] + phosphate [cytosol]

99. Chloramphenicol diffusion extracellular to periplasm (CHLPHNCLtex)
   Chloramphenicol [extracellular space] ⇌ Chloramphenicol [periplasm]

100. Citrate diffusion extracellular to periplasm (CITtex)
   Citrate [extracellular space] ⇌ Citrate [periplasm]

101. citrate transport in via proton symport, periplasmatic (CITt2pp)
   Citrate [periplasm] + H+ [periplasm] → Citrate [cytosol] + H+ [cytosol]

102. Citrate transport via succinate antiport, periplasmatic (CITt7pp)
   Citrate [periplasm] + Succinate [cytosol] ⇌ Citrate [cytosol] + Succinate [periplasm]

103. succinate transport via proton symport (2 H), periplasmatic (SUCCt2_2pp)
   2 H+ [periplasm] + Succinate [periplasm] → 2 H+ [cytosol] + Succinate [cytosol]

104. Succinate transport via diffusion, periplasmatic (SUCCtpp)
   Succinate [cytosol] ⇌ Succinate [periplasm]

105. Succintate transport via proton symport (3 H), periplasmatic (SUCCt2_3pp)
   3 H+ [periplasm] + Succinate [periplasm] → 3 H+ [cytosol] + Succinate [cytosol]

106. Succinate diffusion extracellular to periplasm (SUCCtex)
   Succinate [extracellular space] ⇌ Succinate [periplasm]

107. Chloride diffusion extracellular to periplasm (CLtex)
   Chloride [extracellular space] ⇌ Chloride [periplasm]

108. Major Facilitator(MFS) TCDB:2.A.1.14.6, periplasmatic (r2137pp)
   Chloride [periplasm] ⇌ Chloride [cytosol]

109. carbon dioxide diffusion extracellular to periplasm (CO2tex)
   CO2 [extracellular space] ⇌ CO2 [periplasm]

110. CO2 Transporter via Diffusion, periplasmatic (CO2tpp)
   CO2 [periplasm] ⇌ CO2 [cytosol]

111. Co2+ diffusion extracellular to periplasm (COBALT2tex)
   Co2+ [extracellular space] ⇌ Co2+ [periplasm]

112. cobalt transport in/out via permease (no H+), periplasmatic (COBALTt5pp)
   Co2+ [cytosol] ⇌ Co2+ [periplasm]

113. L-Carnitine diffusion extracellular to periplasm (CRNtex)
   L-Carnitine [extracellular space] ⇌ L-Carnitine [periplasm]

114. Carnitine/butyrobetaine antiporter, periplasmatic (CRNt7pp)
   L-Carnitine [periplasm] + gamma-butyrobetaine [cytosol] ⇌ L-Carnitine [cytosol] + gamma-butyrobetaine [periplasm]

115. gamma-butyrobetaine diffusion extracellular to periplasm (GBBTNtex)
   gamma-butyrobetaine [extracellular space] ⇌ gamma-butyrobetaine [periplasm]

116. cytosine diffusion extracellular to periplasm (CSNtex)
   cytosine [extracellular space] ⇌ cytosine [periplasm]

117. cytosine transport in via proton symport, periplasmatic (CSNt2pp)
   cytosine [periplasm] + H+ [periplasm] → cytosine [cytosol] + H+ [cytosol]

118. crotonobetaine diffusion extracellular to periplasm (CTBTtex)
   crotonobetaine [extracellular space] ⇌ crotonobetaine [periplasm]

119. Crotonobetaine transport, periplasmatic (CTBTtpp)
   crotonobetaine [cytosol] → crotonobetaine [periplasm]

120. Cu2+ diffusion extracellular to periplasm (CU2tex)
   Cu2+ [extracellular space] ⇌ Cu2+ [periplasm]

121. Copper transport via ABC system, periplasmatic (Cuabcpp)
   ATP [cytosol] + Cu2+ [periplasm] + H2O [cytosol] → ADP [cytosol] + Cu2+ [cytosol] + H+ [cytosol] + phosphate [cytosol]

122. Copper export via ATPase, periplasmatic (Cut1pp)
   ATP [cytosol] + Cu2+ [cytosol] + H2O [cytosol] → ADP [cytosol] + Cu2+ [periplasm] + H+ [cytosol] + phosphate [cytosol]

123. L-cysteine diffusion extracellular to periplasm (CYS_Ltex)
   L-cysteine [extracellular space] ⇌ L-cysteine [periplasm]

124. L-cysteine reversible transport via proton symport, periplasmatic (CYSt2rpp)
   L-cysteine [periplasm] + H+ [periplasm] ⇌ L-cysteine [cytosol] + H+ [cytosol]

125. Cytidine diffusion extracellular to periplasm (CYTDtex)
   Cytidine [extracellular space] ⇌ Cytidine [periplasm]

126. Cytidine Transport in via Proton Symport, Reversible, periplasmatic (CYTDt2rpp)
   Cytidine [periplasm] + H+ [periplasm] ⇌ Cytidine [cytosol] + H+ [cytosol]

127. Clonazepam diffusion extracellular to periplasm (CZPtex)
   Clonazepam [extracellular space] ⇌ Clonazepam [periplasm]

128. 2-deoxyadenosine diffusion extracellular to periplasm (DAD_2tex)
   2-deoxyadenosine [extracellular space] ⇌ 2-deoxyadenosine [periplasm]

129. deoxyadenosine transport in via proton symport reversible, periplasmatic (DADNt2rpp)
   2-deoxyadenosine [periplasm] + H+ [periplasm] ⇌ 2-deoxyadenosine [cytosol] + H+ [cytosol]

130. Deoxycytidine diffusion extracellular to periplasm (DCYTtex)
   Deoxycytidine [extracellular space] ⇌ Deoxycytidine [periplasm]

131. deoxycytidine transport in via proton symport reversible, periplasmatic (DCYTt2rpp)
   Deoxycytidine [periplasm] + H+ [periplasm] ⇌ Deoxycytidine [cytosol] + H+ [cytosol]

132. Gemcitabine diffusion extracellular to periplasm (DFDCYTDtex)
   Gemcitabine [extracellular space] ⇌ Gemcitabine [periplasm]

133. Cytidine Deaminase (Gemcitabine), periplasmatic (DFDCYTDDepp)
   Gemcitabine + H2O + H+ → 2,2-Difluorodeoxyuridine + Ammonium  (periplasm)

134. 2,2-Difluorodeoxyuridine diffusion extracellular to periplasm (DFDURItex)
   2,2-Difluorodeoxyuridine [extracellular space] ⇌ 2,2-Difluorodeoxyuridine [periplasm]

135. Deoxyguanosine diffusion extracellular to periplasm (DGSNtex)
   Deoxyguanosine [extracellular space] ⇌ Deoxyguanosine [periplasm]

136. deoxyguanosine transport in via proton symport, periplasmatic (DGSNt2pp)
   Deoxyguanosine [periplasm] + H+ [periplasm] → Deoxyguanosine [cytosol] + H+ [cytosol]

137. 5,6-Dihydro-5-fluorouracil diffusion extracellular to periplasm (DH5FURAtex)
   5,6-Dihydro-5-fluorouracil [extracellular space] ⇌ 5,6-Dihydro-5-fluorouracil [periplasm]

138. 5,6-Dihydro 5-Fluoro Uracil Transport via Faciliated Diffusion, periplasmatic (DH5FURAtpp)
   5,6-Dihydro-5-fluorouracil [periplasm] ⇌ 5,6-Dihydro-5-fluorouracil [cytosol]

139. Deoxyinosine diffusion extracellular to periplasm (DINtex)
   Deoxyinosine [extracellular space] ⇌ Deoxyinosine [periplasm]

140. deoxyinosine transport in via proton symport, periplasmatic (DINSt2pp)
   Deoxyinosine [periplasm] + H+ [periplasm] → Deoxyinosine [cytosol] + H+ [cytosol]

141. Dimethyl sulfoxide diffusion extracellular to periplasm (DMSOtex)
   Dimethyl sulfoxide [extracellular space] ⇌ Dimethyl sulfoxide [periplasm]

142. Dimethyl sulfide diffusion extracellular to periplasm (DMStex)
   Dimethyl sulfide [extracellular space] ⇌ Dimethyl sulfide [periplasm]

143. 2-deoxy-D-ribose diffusion extracellular to periplasm (DRIBtex)
   2-deoxy-D-ribose [extracellular space] ⇌ 2-deoxy-D-ribose [periplasm]

144. Deoxyribose transport via ABC system, periplasmatic (DRIBabcpp)
   ATP [cytosol] + 2-deoxy-D-ribose [periplasm] + H2O [cytosol] → ADP [cytosol] + 2-deoxy-D-ribose [cytosol] + H+ [cytosol] + phosphate [cytosol]

145. Deoxyuridine diffusion extracellular to periplasm (DURItex)
   Deoxyuridine [extracellular space] ⇌ Deoxyuridine [periplasm]

146. deoxyuridine transport in via proton symport, periplasmatic (DURIt2pp)
   Deoxyuridine [periplasm] + H+ [periplasm] → Deoxyuridine [cytosol] + H+ [cytosol]

147. etha[c] diffusion extracellular to periplasm (ETHAtex)
   Ethanolamine [extracellular space] ⇌ Ethanolamine [periplasm]

148. Ethanolamine transport in via proton symport, periplasmatic (ETHAt2pp)
   Ethanolamine [periplasm] + H+ [periplasm] → Ethanolamine [cytosol] + H+ [cytosol]

149. ethanol diffusion extracellular to periplasm (ETOHtex)
   Ethanol [extracellular space] ⇌ Ethanol [periplasm]

150. ethanol reversible transport via proton symport, periplasmatic (ETOHt2rpp)
   Ethanol [periplasm] + H+ [periplasm] ⇌ Ethanol [cytosol] + H+ [cytosol]

151. 5-Fluorocytosine diffusion extracellular to periplasm (FCSNtex)
   5-Fluorocytosine [extracellular space] ⇌ 5-Fluorocytosine [periplasm]

152. 5-fluorocytosine transport via Faciliated Diffusion, periplasmatic (FCSNtpp)
   5-Fluorocytosine [periplasm] ⇌ 5-Fluorocytosine [cytosol]

153. Fe2+ diffusion extracellular to periplasm (FE2tex)
   Fe2+ [extracellular space] ⇌ Fe2+ [periplasm]

154. iron (II) transport via ABC system, periplasmatic (FE2abcpp)
   ATP [cytosol] + Fe2+ [periplasm] + H2O [cytosol] → ADP [cytosol] + Fe2+ [cytosol] + H+ [cytosol] + phosphate [cytosol]

155. Fe3+ diffusion extracellular to periplasm (FE3tex)
   Fe3+ [extracellular space] ⇌ Fe3+ [periplasm]

156. iron (III) transport via ABC system, periplasmatic (FE3abcpp), EC 3.6.3.30
   ATP [cytosol] + Fe3+ [periplasm] + H2O [cytosol] → ADP [cytosol] + Fe3+ [cytosol] + H+ [cytosol] + phosphate [cytosol]

157. Ferrichrome diffusion extracellular to periplasm (FECRMtex)
   Ferrichrome [extracellular space] ⇌ Ferrichrome [periplasm]

158. Ferrichrome transport via ABC module, periplasmatic (FECRMabcpp), EC 3.6.3.34
   ATP [cytosol] + Ferrichrome [periplasm] + H2O [cytosol] → ADP [cytosol] + Ferrichrome [cytosol] + H+ [cytosol] + phosphate [cytosol]

159. Formate diffusion extracellular to periplasm (FORtex)
   Formate [extracellular space] ⇌ Formate [periplasm]

160. formate transport in via proton symport, periplasmatic (FORt2rpp)
   Formate [periplasm] + H+ [periplasm] ⇌ Formate [cytosol] + H+ [cytosol]

161. D-Fructose diffusion extracellular to periplasm (FRUtex)
   D-Fructose [extracellular space] ⇌ D-Fructose [periplasm]

162. D-fructose transport via PEP:Pyr PTS, periplasmatic (FRUptspp)
   D-Fructose [periplasm] + Phosphoenolpyruvate [cytosol] → D-Fructose 1-phosphate [cytosol] + Pyruvate [cytosol]

163. L-Fucose 1-phosphate diffusion extracellular to periplasm (FUC1P_Ltex)
   L-Fucose 1-phosphate [extracellular space] ⇌ L-Fucose 1-phosphate [periplasm]

164. Fucose 1-phosphate transport via phosphate antiport, periplasmatic (F1PPtpp)
   L-Fucose 1-phosphate [periplasm] + 2 phosphate [cytosol] ⇌ L-Fucose 1-phosphate [cytosol] + 2 phosphate [periplasm]

165. L-fucose diffusion extracellular to periplasm (FUC_Ltex)
   L-fucose [extracellular space] ⇌ L-fucose [periplasm]

166. L-fucose transport via proton symport (2 per proton), periplasmatic (FUCt2_1pp)
   2 L-fucose [periplasm] + H+ [periplasm] ⇌ 2 L-fucose [cytosol] + H+ [cytosol]

167. Fumarate diffusion extracellular to periplasm (FUMtex)
   Fumarate [extracellular space] ⇌ Fumarate [periplasm]

168. Fumarate transport via proton symport (2 H), periplasmatic (FUMt2_2pp)
   Fumarate [periplasm] + 2 H+ [periplasm] → Fumarate [cytosol] + 2 H+ [cytosol]

169. fumarate reversible transport via symport, periplasmatic (FUMt2rpp)
   Fumarate [periplasm] + H+ [periplasm] ⇌ Fumarate [cytosol] + H+ [cytosol]

170. D-Glucose 6-phosphate diffusion extracellular to periplasm (G6Ptex)
   D-Glucose 6-phosphate [extracellular space] ⇌ D-Glucose 6-phosphate [periplasm]

171. Glucose-6-phosphate transport via phosphate antiport, periplasmatic (G6Pt6_2pp)
   D-Glucose 6-phosphate [periplasm] + 2 phosphate [cytosol] → D-Glucose 6-phosphate [cytosol] + 2 phosphate [periplasm]

172. D-Galactonate diffusion extracellular to periplasm (GALCTN_Dtex)
   D-Galactonate [extracellular space] ⇌ D-Galactonate [periplasm]

173. D-galactonate transport via proton symport, reversible, periplasmatic (GALCTNt2rpp)
   D-Galactonate [periplasm] + H+ [periplasm] ⇌ D-Galactonate [cytosol] + H+ [cytosol]

174. D-Galactarate diffusion extracellular to periplasm (GALCT_Dtex)
   D-Galactarate [extracellular space] ⇌ D-Galactarate [periplasm]

175. galactarate transport in via proton symport, periplasmatic (GALACtpp)
   D-Galactarate [periplasm] + H+ [periplasm] ⇌ D-Galactarate [cytosol] + H+ [cytosol]

176. galactitol diffusion extracellular to periplasm (GALTtex)
   galactitol [extracellular space] ⇌ galactitol [periplasm]

177. Galactitol transport via PEP:Pyr PTS, periplasmatic (GALTptspp)
   galactitol [periplasm] + Phosphoenolpyruvate [cytosol] → Galactitol 1-phosphate [cytosol] + Pyruvate [cytosol]

178. galacturonate transport in via proton symport, periplasmatic (GALURt2rpp)
   D-Galacturonate [cytosol] + H+ [cytosol] ⇌ D-Galacturonate [periplasm] + H+ [periplasm]

179. D-Galacturonate diffusion extracellular to periplasm (GALURtex)
   D-Galacturonate [extracellular space] ⇌ D-Galacturonate [periplasm]

180. D-Galactose diffusion extracellular to periplasm (GALtex)
   D-Galactose [extracellular space] ⇌ D-Galactose [periplasm]

181. D-galactose transport via ABC system, periplasmatic (GALabcpp), EC 3.6.3.17
   ATP [cytosol] + D-Galactose [periplasm] + H2O [cytosol] → ADP [cytosol] + D-Galactose [cytosol] + H+ [cytosol] + phosphate [cytosol]

182. D-Galactose Transport via Proton Symport, periplasmatic (GALt2_2pp)
   D-Galactose [periplasm] + 2 H+ [periplasm] ⇌ D-Galactose [cytosol] + 2 H+ [cytosol]

183. D-Glucosamine diffusion extracellular to periplasm (GAMtex)
   D-Glucosamine [extracellular space] ⇌ D-Glucosamine [periplasm]

184. D-glucosamine transport via PEP:Pyr PTS, periplasmatic (GAMptspp)
   D-Glucosamine [periplasm] + Phosphoenolpyruvate [cytosol] → D-Glucosamine 6-phosphate [cytosol] + Pyruvate [cytosol]

185. glucosamine transport (proton symport), periplasmatic (GAMt2rpp)
   D-Glucosamine [periplasm] + H+ [periplasm] ⇌ D-Glucosamine [cytosol] + H+ [cytosol]

186. gamma-butyrobetaine transport, periplasmatic (GBBTNtpp)
   gamma-butyrobetaine [cytosol] → gamma-butyrobetaine [periplasm]

187. glycolaldehyde diffusion extracellular to periplasm (GCALDtex)
   glycolaldehyde [extracellular space] ⇌ glycolaldehyde [periplasm]

188. Glycoaldehydye reversible transport, periplasmatic (GCALDtpp)
   glycolaldehyde [periplasm] ⇌ glycolaldehyde [cytosol]

189. D-gluconate diffusion extracellular to periplasm (GLCNtex)
   D-gluconate [extracellular space] ⇌ D-gluconate [periplasm]

190. D-gluconate transport via proton symport, reversible, periplasmatic (GLCNt2rpp)
   D-gluconate [periplasm] + H+ [periplasm] ⇌ D-gluconate [cytosol] + H+ [cytosol]

191. D-glucarate(2-) diffusion extracellular to periplasm (GLCRtex)
   D-glucarate(2-) [extracellular space] ⇌ D-glucarate(2-) [periplasm]

192. glucarate transport in via proton symport, periplasmatic (GLCRt2pp)
   D-glucarate(2-) [periplasm] + H+ [periplasm] ⇌ D-glucarate(2-) [cytosol] + H+ [cytosol]

193. D-glucuronate diffusion extracellular to periplasm (GLCURtex)
   D-glucuronate [extracellular space] ⇌ D-glucuronate [periplasm]

194. glucuronate transport in via proton symport, periplasmatic (GLCURt2rpp)
   D-glucuronate [periplasm] + H+ [periplasm] ⇌ D-glucuronate [cytosol] + H+ [cytosol]

195. D-glucose diffusion extracellular to periplasm (GLC_Dtex)
   D-glucose [extracellular space] ⇌ D-glucose [periplasm]

196. D-glucose transport via ABC system, periplasmatic (GLCabcpp), EC 3.6.3.17
   ATP [cytosol] + D-glucose [periplasm] + H2O [cytosol] → ADP [cytosol] + D-glucose [cytosol] + H+ [cytosol] + phosphate [cytosol]

197. D-glucose transport via PEP:Pyr PTS, periplasmatic (GLCptspp)
   D-glucose [periplasm] + Phosphoenolpyruvate [cytosol] → D-Glucose 6-phosphate [cytosol] + Pyruvate [cytosol]

198. D-glucose transport in via proton symport, periplasmatic (GLCt2pp)
   D-glucose [periplasm] + H+ [periplasm] → D-glucose [cytosol] + H+ [cytosol]

199. L-glutamine diffusion extracellular to periplasm (GLN_Ltex)
   L-glutamine [extracellular space] ⇌ L-glutamine [periplasm]

200. L-glutamine transport via ABC system, periplasmatic (GLNabcpp), EC 3.6.3.21
   ATP [cytosol] + L-glutamine [periplasm] + H2O [cytosol] → ADP [cytosol] + L-glutamine [cytosol] + H+ [cytosol] + phosphate [cytosol]

201. L-glutamate diffusion extracellular to periplasm (GLU_Ltex)
   L-glutamate [extracellular space] ⇌ L-glutamate [periplasm]

202. L-glutamate transport via ABC system, periplasmatic (GLUabcpp), EC 3.6.3.21
   ATP [cytosol] + L-glutamate [periplasm] + H2O [cytosol] → ADP [cytosol] + L-glutamate [cytosol] + H+ [cytosol] + phosphate [cytosol]

203. L-glutamate transport via proton symport, reversible, periplasmatic (GLUt2rpp)
   L-glutamate [periplasm] + H+ [periplasm] ⇌ L-glutamate [cytosol] + H+ [cytosol]

204. Major Facilitator (Mfs) Tcdb:2.A.18.6.3, periplasmatic (r1144pp)
   L-glutamate [periplasm] + Sodium [periplasm] → L-glutamate [cytosol] + Sodium [cytosol]

205. Glycyl-L-asparagine diffusion extracellular to periplasm (GLYASNtex)
   Glycyl-L-asparagine [extracellular space] ⇌ Glycyl-L-asparagine [periplasm]

206. Glycyl-L-asparagine transport via ABC system, periplasmatic (GLYASNabcpp)
   ATP [cytosol] + Glycyl-L-asparagine [periplasm] + H2O [cytosol] → ADP [cytosol] + Glycyl-L-asparagine [cytosol] + H+ [cytosol] + phosphate [cytosol]

207. Glycyl-L-aspartate diffusion extracellular to periplasm (GLYASPtex)
   Glycyl-L-aspartate [extracellular space] ⇌ Glycyl-L-aspartate [periplasm]

208. Glycyl-L-aspartate transport via ABC system, periplasmatic (GLYASPabcpp)
   ATP [cytosol] + Glycyl-L-aspartate [periplasm] + H2O [cytosol] → ADP [cytosol] + Glycyl-L-aspartate [cytosol] + H+ [cytosol] + phosphate [cytosol]

209. glycine betaine diffusion extracellular to periplasm (GLYBtex)
   glycine betaine [extracellular space] ⇌ glycine betaine [periplasm]

210. Glycine betaine transport via ABC system, periplasmatic (GLYBabcpp)
   ATP [cytosol] + glycine betaine [periplasm] + H2O [cytosol] → ADP [cytosol] + glycine betaine [cytosol] + H+ [cytosol] + phosphate [cytosol]

211. Glycerol 3-phosphate diffusion extracellular to periplasm (GLYC3Ptex)
   Glycerol 3-phosphate [extracellular space] ⇌ Glycerol 3-phosphate [periplasm]